One subsystem of Path2Models BMID000000140696, a genome-scale metabolic model of Buchnera aphidicola (Cinara tujafilina): 6 reactions and 6 genes.
The model assigns no subsystems; reactions are grouped by the KEGG pathway of their KEGG reaction, so a group may be only a fragment of its pathway. Arrows are two-way because the pipeline did not curate directions.

1. D-fructose-1,6-bisphosphate D-glyceraldehyde-3-phosphate-lyase (glycerone-phosphate-forming), EC 4.1.2.13
   D-fructofuranose 1,6-bisphosphate(4-) <=> D-glyceraldehyde 3-phosphate + glycerone phosphate  (intracellular)
   Genes: BCTU_294 or MetaCyc_BU451_MONOMER

2. D-glyceraldehyde-3-phosphate aldose-ketose-isomerase, EC 5.3.1.1
   glycerone phosphate <=> D-glyceraldehyde 3-phosphate  (intracellular)
   Genes: BCTU_198 or MetaCyc_BU307_MONOMER

3. D-Fructose 1-phosphate D-glyceraldehyde-3-phosphate-lyase, EC 4.1.2.13
   D-glyceraldehyde + glycerone phosphate <=> D-fructofuranose 1-phosphate(2-)  (intracellular)
   Genes: BCTU_294

4. ATP:D-fructose-6-phosphate 1-phosphotransferase, EC 2.7.1.11
   H(+) + D-fructofuranose 1,6-bisphosphate(4-) + ADP <=> ATP + beta-D-fructofuranose 6-phosphate(2-)  (intracellular)
   Genes: BCTU_197 or MetaCyc_BU305_MONOMER

5. D-Fructose-1,6-bisphosphate 1-phosphohydrolase, EC 3.1.3.11
   H2O + D-fructofuranose 1,6-bisphosphate(4-) <=> beta-D-fructofuranose 6-phosphate(2-) + phosphate  (intracellular)
   Genes: BCTU_197

6. diphosphate:D-fructose-6-phosphate 1-phosphotransferase, EC 2.7.1.90
   H(+) + D-fructofuranose 1,6-bisphosphate(4-) + phosphate <=> diphosphate(3-) + beta-D-fructofuranose 6-phosphate(2-)  (intracellular)
   Genes: BCTU_197

Genes: BCTU_294, MetaCyc_BU451_MONOMER, BCTU_198, MetaCyc_BU307_MONOMER, BCTU_197, MetaCyc_BU305_MONOMER

Subsystem: Fructose and mannose metabolism